# Aminobenzoate degradation - Leptolyngbya sp. BL0902
KEGG pathway lepb00627
Organism: Leptolyngbya sp. BL0902 (Prokaryotes > Bacteria > Cyanobacteriota > Leptolyngbya)
Projected from a reference pathway through KEGG orthologs, so not all of it need apply to this organism.
Only part of this genome's gene assignments is listed here.
Class: Metabolism > Xenobiotics biodegradation and metabolism

## Reactions
- Benzonitrile => Benzoate. Benzonitrile + 2 H2O <=> Benzoate + Ammonia (R05591, EC 3.5.5.1). Catalysed by nitrilase: GFS31_31720.
- Benzamide => Benzoate. Benzamide + H2O <=> Benzoate + Ammonia (R05590, EC 3.5.1.4). Catalysed by amidase: GFS31_34990, GFS31_41260.
